One subsystem of KBase model GCF_000828655.1, a genome-scale metabolic model of Pseudothermotoga caldifontis AZM44c09: 7 reactions and 4 genes.
The model file names no subsystems; reactions are grouped by the subsystem or pathway that their identifiers have in BiGG, VMH, KEGG or MetaCyc, so a group may be only a fragment of its pathway.

reaction | equation | compartment | EC | gene rule | PMID
5-methyltetrahydrofolate:NADP+ oxidoreductase | NADP + 5-Methyltetrahydrofolate <-> NADPH + H+ + 5-10-Methylenetetrahydrofolate | cytosol | 1.5.1.20 | TSP01S_RS07800 | -
5,10-methylenetetrahydrofolate:NADP+ oxidoreductase | NADP + 5-10-Methylenetetrahydrofolate <-> NADPH + 5-10-Methenyltetrahydrofolate | cytosol | 1.5.1.5 | TSP01S_RS06735 | -
5,10-Methenyltetrahydrofolate 5-hydrolase(decyclizing) | H2O + 5-10-Methenyltetrahydrofolate <-> H+ + 10-Formyltetrahydrofolate | cytosol | 3.5.4.9 | TSP01S_RS06740 or TSP01S_RS06735 | -
Formate:tetrahydrofolate ligase (ADP-forming) | ATP + Formate + Tetrahydrofolate <-> ADP + Phosphate + 10-Formyltetrahydrofolate | cytosol | 6.3.4.3 | TSP01S_RS06740 | -
5-Formiminotetrahydrofolate ammonia-lyase (cyclizing) | NH3 + 5-10-Methenyltetrahydrofolate -> 2 H+ + 5-Formiminotetrahydrofolate | cytosol | 4.3.1.4 | TSP01S_RS03790 | -
5-methyltetrahydrofolate:NAD+ oxidoreductase | NAD + 5-Methyltetrahydrofolate <-> NADH + H+ + 5-10-Methylenetetrahydrofolate | cytosol | 1.5.1.20 | TSP01S_RS07800 | -
5,6,7,8-Tetrahydrofolate:NADP+ oxidoreductase | NADPH + H+ + Dihydrofolate -> NADP + Tetrahydrofolate | cytosol | 1.5.1.3 | - | -

Genes: TSP01S_RS07800, TSP01S_RS06735, TSP01S_RS06740, TSP01S_RS03790

Subsystem: One carbon pool by folate